Methylcitrate cycle in Mycobacterium tuberculosis H37Rv
Subsystem of Mycobacterium tuberculosis H37Rv SEED model (ModelSEED/ProjectNotebooks), a genome-scale metabolic model of Mycobacterium tuberculosis H37Rv. It holds 5 reactions and 4 genes.

- Methylisocitrate <=> H2O + cis-2-Methylaconitate in the cytosol. (2S,3R)-3-Hydroxybutane-1,2,3-tricarboxylate hydro-lyase (EC 4.2.1.99), encoded by peg.1477.
- 2-Methylcitrate <=> H2O + cis-2-Methylaconitate in the cytosol. 2-Hydroxybutane-1,2,3-tricarboxylate hydro-lyase (EC 4.2.1.79), encoded by peg.1132.
- PPi + Propinol adenylate => ATP + H+ + Propionate in the cytosol. Propanoate:CoA ligase (AMP-forming) (EC 6.2.1.1), encoded by peg.3670.
- CoA + Propinol adenylate => AMP + Propionyl-CoA in the cytosol. Propinol adenylate:CoA ligase (AMP-forming) (EC 6.2.1.1), encoded by peg.3670.
- H2O + Oxaloacetate + Propionyl-CoA => CoA + H+ + 2-Methylcitrate in the cytosol. 2-Methylcitrate oxaloacetate-lyase (EC 2.3.3.5), encoded by peg.1133.